Cardiolipin Biosynthesis CL(11:0/i-13:0/i-13:0/19:0) (SMP0614178)

Organism: Rattus norvegicus
Category: Metabolite Pathway / Metabolic
Propagated by homology from SMP0187374

Description:
Cardiolipin (CL) is an important component of the inner mitochondrial membrane where it constitutes about 20% of the total lipid composition. It is essential for the optimal function of numerous enzymes that are involved in mitochondrial energy metabolism (Wikipedia). Cardiolipin biosynthesis occurs mainly in the mitochondria, but there also exists an alternative synthesis route for CDP-diacylglycerol that takes place in the endoplasmic reticulum. This second route may supplement this pathway. All membrane-localized enzymes are coloured dark green in the image. First, dihydroxyacetone phosphate (or glycerone phosphate) from glycolysis is used by the cytosolic enzyme glycerol-3-phosphate dehydrogenase [NAD(+)] to synthesize sn-glycerol 3-phosphate. Second, the mitochondrial outer membrane enzyme glycerol-3-phosphate acyltransferase esterifies an acyl-group to the sn-1 position of sn-glycerol 3-phosphate to form 1-acyl-sn-glycerol 3-phosphate (lysophosphatidic acid or LPA). Third, the enzyme 1-acyl-sn-glycerol-3-phosphate acyltransferase converts LPA into phosphatidic acid (PA or 1,2-diacyl-sn-glycerol 3-phosphate) by esterifying an acyl-group to the sn-2 position of the glycerol backbone. PA is then transferred to the inner mitochondrial membrane to continue cardiolipin synthesis. Fourth, magnesium-dependent phosphatidate cytidylyltransferase catalyzes the conversion of PA into CDP-diacylglycerol. Fifth, CDP-diacylglycerol--glycerol-3-phosphate 3-phosphatidyltransferase synthesizes phosphatidylglycerophosphate (PGP). Sixth, phosphatidylglycerophosphatase and protein-tyrosine phosphatase dephosphorylates PGP to form phosphatidylglycerol (PG). Last, cardiolipin synthase catalyzes the synthesis of cardiolipin by transferring a phosphatidyl group from a second CDP-diacylglycerol to PG. It requires a divalent metal cation cofactor.

References:
PMID 15057822, PMID 22673903, PMID 15489334, PMID 15632090